One subsystem of NP_bin_27_pep (JianfengLiu1/Biohydrogen_GEMs_iMeta), a genome-scale metabolic model of an organism or community that the file does not name: 10 reactions and 4 genes.
The model file names no subsystems; reactions are grouped by the subsystem or pathway that their identifiers have in BiGG, VMH, KEGG or MetaCyc, so a group may be only a fragment of its pathway.

1. L-arginine transport via ABC system, EC 3.6.3.21
   L-Arginine [extracellular space] + ATP [cytosol] + H2O [cytosol] => ADP [cytosol] + L-Arginine [cytosol] + H+ [cytosol] + Phosphate [cytosol]
   Genes: NP_bin_27_GM001788 or (NP_bin_27_GM001787 and NP_bin_27_GM001788)

2. L-asparagine transport via ABC system
   L-Asparagine [extracellular space] + ATP [cytosol] + H2O [cytosol] => ADP [cytosol] + L-Asparagine [cytosol] + H+ [cytosol] + Phosphate [cytosol]
   Genes: NP_bin_27_GM001788

3. Glycine transport via ABC system
   ATP [cytosol] + Glycine [extracellular space] + H2O [cytosol] => ADP [cytosol] + Glycine [cytosol] + H+ [cytosol] + Phosphate [cytosol]
   Genes: NP_bin_27_GM001788

4. L-lysine transport via ABC system, EC 3.6.3.21
   ATP [cytosol] + H2O [cytosol] + L-Lysine [extracellular space] => ADP [cytosol] + H+ [cytosol] + L-Lysine [cytosol] + Phosphate [cytosol]
   Genes: NP_bin_27_GM001788

5. NAabc
   ATP [cytosol] + H2O [cytosol] + Sodium [extracellular space] => ADP [cytosol] + H+ [cytosol] + Sodium [cytosol] + Phosphate [cytosol]
   Genes: NP_bin_27_GM000231

6. PHEabc
   ATP [cytosol] + H2O [cytosol] + L-Phenylalanine [extracellular space] => ADP [cytosol] + H+ [cytosol] + L-Phenylalanine [cytosol] + Phosphate [cytosol]
   Genes: NP_bin_27_GM001788

7. L-serine transport via ABC system
   ATP [cytosol] + H2O [cytosol] + L-Serine [extracellular space] => ADP [cytosol] + H+ [cytosol] + Phosphate [cytosol] + L-Serine [cytosol]
   Genes: NP_bin_27_GM001788

8. L-threonine transport via ABC system
   ATP [cytosol] + H2O [cytosol] + L-Threonine [extracellular space] => ADP [cytosol] + H+ [cytosol] + Phosphate [cytosol] + L-Threonine [cytosol]
   Genes: NP_bin_27_GM000491 or NP_bin_27_GM001788

9. TRPabc
   ATP [cytosol] + H2O [cytosol] + L-Tryptophan [extracellular space] => ADP [cytosol] + H+ [cytosol] + Phosphate [cytosol] + L-Tryptophan [cytosol]
   Genes: NP_bin_27_GM001788

10. TYRabc
   ATP [cytosol] + H2O [cytosol] + L-Tyrosine [extracellular space] => ADP [cytosol] + H+ [cytosol] + Phosphate [cytosol] + L-Tyrosine [cytosol]
   Genes: NP_bin_27_GM001788

Subsystem: ATP-driven transport